Metabolic pathways - Oryza sativa japonica (Japanese rice) (part 5 of 14)
KEGG pathway osa01100
Organism: Oryza sativa japonica (Japanese rice) (Eukaryotes > Plants > Monocots > Grass family)
The steps and any description are KEGG's general ones. This genome's genes are matched to them by orthology.

[Pyrimidine deoxyribonucleotide biosynthesis, UDP => dTTP (module M00938, complete in this genome)]
Step 1: UDP <=> dUDP. Reaction R02018 (4331059, 4340258, 4339981, 9266846), as in step 7 of module M00053.
Step 2: dUDP <=> dUTP. Reaction R02331 (4339815, NDKR, 4349403, 4352460), as in step 8 of module M00053.
Step 3: dUTP <=> dUMP. dUTP + H2O <=> dUMP + Diphosphate (R02100, EC 3.6.1.23). Catalysed by dUTP diphosphatase: 4333679.
Step 4: dUMP <=> dTMP. dUMP + 5,10-Methylenetetrahydrofolate <=> Dihydrofolate + dTMP (R02101, EC 2.1.1.45). Catalysed by dihydrofolate reductase / thymidylate synthase: 4350527, 9271078.
Step 5: dTMP <=> dTDP. ATP + dTMP <=> ADP + dTDP (R02094, EC 2.7.4.9). Catalysed by dTMP kinase: 4344056.
Step 6: dTDP <=> dTTP. ATP + dTDP <=> ADP + dTTP (R02093, EC 2.7.4.6). Catalysed by nucleoside-diphosphate kinase: 4339815, NDKR, 4349403, 4352460.

[Thiamine biosynthesis, plants, AIR (+ NAD+) => TMP/thiamine/TPP (module M00897, complete in this genome)]
Step 1: Glycine + NAD+ <=> ADP-5-ethyl-4-methylthiazole-2-carboxylate. NAD+ + Glycine + [Protein]-L-cysteine <=> ADP-5-ethyl-4-methylthiazole-2-carboxylate + Nicotinamide + [Protein]-dehydroalanine + 3 H2O (R10685, EC 2.4.2.60). Catalysed by cysteine-dependent adenosine diphosphate thiazole synthase: 4343443.
Step 2: ADP-5-ethyl-4-methylthiazole-2-carboxylate <=> 2-(2-Carboxy-4-methylthiazol-5-yl)ethyl phosphate. Reaction R10711. No gene is listed for this step.
Step 3: New starting compound: Aminoimidazole ribotide <=> 4-Amino-2-methyl-5-(phosphooxymethyl)pyrimidine. Aminoimidazole ribotide + S-Adenosyl-L-methionine <=> 4-Amino-2-methyl-5-(phosphooxymethyl)pyrimidine + 5'-Deoxyadenosine + L-Methionine + Formate + CO (R03472, EC 4.1.99.17). Catalysed by phosphomethylpyrimidine synthase: 4333719.
Step 4: 4-Amino-2-methyl-5-(phosphooxymethyl)pyrimidine <=> 4-Amino-5-hydroxymethyl-2-methylpyrimidine diphosphate. ATP + 4-Amino-2-methyl-5-(phosphooxymethyl)pyrimidine <=> ADP + 4-Amino-5-hydroxymethyl-2-methylpyrimidine diphosphate (R04509, EC 2.7.4.7). Catalysed by hydroxymethylpyrimidine kinase / phosphomethylpyrimidine kinase / thiamine-phosphate diphosphorylase: OsJ_35490 (4351707).
Step 5: 4-Amino-5-hydroxymethyl-2-methylpyrimidine diphosphate + 2-(2-Carboxy-4-methylthiazol-5-yl)ethyl phosphate <=> Thiamin monophosphate. 4-Amino-5-hydroxymethyl-2-methylpyrimidine diphosphate + 2-(2-Carboxy-4-methylthiazol-5-yl)ethyl phosphate <=> Thiamin monophosphate + Diphosphate + CO2 (R10712, EC 2.5.1.3). Catalysed by hydroxymethylpyrimidine kinase / phosphomethylpyrimidine kinase / thiamine-phosphate diphosphorylase: OsJ_35490.
Step 6: Thiamin monophosphate <=> Thiamine. Thiamin monophosphate + H2O <=> Thiamine + Orthophosphate (R02135, EC 3.1.3.100). Catalysed by ribosome biogenesis GTPase / thiamine phosphate phosphatase: 4335637; thiamine phosphate phosphatase / amino-HMP aminohydrolase: 4346355.
Step 7: Thiamine <=> Thiamin diphosphate. ATP + Thiamine <=> AMP + Thiamin diphosphate (R00619, EC 2.7.6.2). Catalysed by thiamine pyrophosphokinase: OsTPK2 (4326288), OsTPK1 (4326818), OsJ_18271 (4338566).

[Guanine ribonucleotide biosynthesis, IMP => GDP,GTP (module M00050, complete in this genome)]
Step 1: IMP <=> Xanthosine 5'-phosphate. IMP + NAD+ + H2O <=> Xanthosine 5'-phosphate + NADH + H+ (R01130, EC 1.1.1.205). Catalysed by IMP dehydrogenase: 4334308.
Step 2: Xanthosine 5'-phosphate <=> GMP. ATP + Xanthosine 5'-phosphate + Ammonia <=> AMP + Diphosphate + GMP (R01230, EC 6.3.5.2). Catalysed by GMP synthase (glutamine-hydrolysing): 4345281. Alternatively: ATP + Xanthosine 5'-phosphate + L-Glutamine + H2O <=> AMP + Diphosphate + GMP + L-Glutamate (R01231, EC 6.3.5.2). Catalysed by GMP synthase (glutamine-hydrolysing): 4345281.
Step 3: GMP <=> GDP. ATP + GMP <=> ADP + GDP (R00332, EC 2.7.4.8). Catalysed by guanylate kinase: mGmk (4332674), GK1 (4352344).
Step 4: GDP <=> GTP. ATP + GDP <=> ADP + GTP (R00330, EC 2.7.4.6). Catalysed by nucleoside-diphosphate kinase: 4339815, NDKR, 4349403, 4352460.

[Pyrimidine ribonucleotide biosynthesis, UMP => UDP/UTP,CDP/CTP (module M00052, complete in this genome)]
Step 1: UMP <=> UDP. ATP + UMP <=> ADP + UDP (R00158, EC 2.7.4.14, 2.7.4.22). Catalysed by uridylate kinase: 4324465; UMP-CMP kinase: 4330910, 4334909, OsJ_19856 (4339882), ura6 (4343960), 9267059.
Step 2: UDP <=> UTP. ATP + UDP <=> ADP + UTP (R00156, EC 2.7.4.6). Catalysed by nucleoside-diphosphate kinase: 4339815, NDKR, 4349403, 4352460.
Step 3: UTP <=> CTP. ATP + UTP + Ammonia <=> ADP + Orthophosphate + CTP (R00571, EC 6.3.4.2). Catalysed by CTP synthase: 107275437, 4324172, 4326656, 4339675, 4352499. Alternatively: ATP + UTP + L-Glutamine + H2O <=> ADP + Orthophosphate + CTP + L-Glutamate (R00573, EC 6.3.4.2). Catalysed by CTP synthase: 107275437, 4324172, 4326656, 4339675, 4352499.
Step 4: CTP <=> CDP. ATP + CDP <=> ADP + CTP (R00570, EC 2.7.4.6). Catalysed by nucleoside-diphosphate kinase: 4339815, NDKR, 4349403, 4352460.

[Flavanone biosynthesis, phenylalanine => naringenin (module M00137, complete in this genome)]
Step 1: L-Phenylalanine <=> trans-Cinnamate. Reaction R00697 (4330036, 4330037, PAL06, 4336415, 4338861, 4351235, 4352358, OsJ_07592), as in step 1 of module M00039.
Step 2: trans-Cinnamate <=> 4-Coumarate. Reaction R02253 (4329324, 4329329, 4338409, 9270590), as in step 2 of module M00039.
Step 3: 4-Coumarate <=> p-Coumaroyl-CoA. Reaction R01616 (112935996, 4CL-3, 4CL.2, 4CLL1, 4CL4, 4CLL7, 4CL, 4CL5, 9267647, 9269113, 4CLL5, 9272068), as in step 4 of module M00039.
Step 4: p-Coumaroyl-CoA <=> Naringenin chalcone. p-Coumaroyl-CoA + 3 Malonyl-CoA <=> Naringenin chalcone + 4 CoA + 3 CO2 (R01613, EC 2.3.1.74). Catalysed by chalcone synthase: CHS2 (4342725), CHS (4350636).
Step 5: Naringenin chalcone <=> Naringenin. Naringenin <=> Naringenin chalcone (R02446, EC 5.5.1.6). Catalysed by chalcone isomerase: cfi (4334588), 4349607, 4351321.

[Tyrosine degradation, tyrosine => homogentisate (module M00044, complete in this genome)]
Step 1: L-Tyrosine <=> 3-(4-Hydroxyphenyl)pyruvate. L-Tyrosine + 2-Oxoglutarate <=> 3-(4-Hydroxyphenyl)pyruvate + L-Glutamate (R00734, EC 2.6.1.1, 2.6.1.5, 2.6.1.9). Catalysed by aspartate aminotransferase, chloroplastic: 4331017; tyrosine aminotransferase: 4329098, 4329101, 4340970, 4350712, 4351017; histidinol-phosphate aminotransferase: 4330482; aspartate aminotransferase, cytoplasmic: 4325621; aspartate aminotransferase, mitochondrial: 4328828, 4341252; bifunctional aspartate aminotransferase and glutamate/aspartate-prephenate aminotransferase: 4324941.
Step 2: 3-(4-Hydroxyphenyl)pyruvate <=> Homogentisate. 3-(4-Hydroxyphenyl)pyruvate + Oxygen <=> Homogentisate + CO2 (R02521, EC 1.13.11.27). Catalysed by 4-hydroxyphenylpyruvate dioxygenase: P0669G09.6 (4328425).
Step 3: Homogentisate <=> 4-Maleylacetoacetate. Homogentisate + Oxygen <=> 4-Maleylacetoacetate (R02519, EC 1.13.11.5). Catalysed by homogentisate 1,2-dioxygenase: HGO (4339844).
Step 4: 4-Maleylacetoacetate <=> 4-Fumarylacetoacetate (R03181, EC 5.2.1.2). Catalysed by maleylacetoacetate isomerase: gst2 (4329692), 4351775, 4351776, 9266826.
Step 5: 4-Fumarylacetoacetate <=> Acetoacetate + Fumarate. Acetoacetate + Fumarate <=> 4-Fumarylacetoacetate + H2O (R01364, EC 3.7.1.2). Catalysed by fumarylacetoacetase: 4328618.

[NAD biosynthesis, aspartate => quinolinate => NAD (module M00115, complete in this genome)]
Step 1: L-Aspartate <=> Iminoaspartate. L-Aspartate + Oxygen <=> Iminoaspartate + Hydrogen peroxide (R00481, EC 1.4.3.16). Catalysed by L-aspartate oxidase: 4328220.
Step 2: Iminoaspartate <=> Quinolinate. Quinolinate + 2 H2O + Orthophosphate <=> Iminoaspartate + Glycerone phosphate (R04292, EC 2.5.1.72). Catalysed by quinolinate synthase: 107275865.
Step 3: Quinolinate <=> Nicotinate D-ribonucleotide. Nicotinate D-ribonucleotide + Diphosphate + CO2 <=> Quinolinate + 5-Phospho-alpha-D-ribose 1-diphosphate (R03348, EC 2.4.2.19). Catalysed by nicotinate-nucleotide pyrophosphorylase (carboxylating): OsJ_30273 (4347802).
Step 4: Nicotinate D-ribonucleotide <=> Deamino-NAD+. ATP + Nicotinate D-ribonucleotide <=> Diphosphate + Deamino-NAD+ (R03005, EC 2.7.7.1, 2.7.7.18). Catalysed by nicotinamide mononucleotide adenylyltransferase: OsJ_08854 (4331124).
Step 5: Deamino-NAD+ <=> NAD+. ATP + Deamino-NAD+ + L-Glutamine + H2O <=> AMP + Diphosphate + NAD+ + L-Glutamate (R00257, EC 6.3.5.1). Catalysed by NAD+ synthase (glutamine-hydrolysing): 4342490.

[Coenzyme A biosynthesis, pantothenate => CoA (module M00120, complete in this genome)]
Step 1: Pantothenate <=> D-4'-Phosphopantothenate. ATP + Pantothenate <=> ADP + D-4'-Phosphopantothenate (R03018, EC 2.7.1.33). Catalysed by type II pantothenate kinase: 4340439.
Step 2: D-4'-Phosphopantothenate <=> (R)-4'-Phosphopantothenoyl-L-cysteine. ATP + D-4'-Phosphopantothenate + L-Cysteine <=> AMP + Diphosphate + (R)-4'-Phosphopantothenoyl-L-cysteine (R04230, EC 6.3.2.51). Catalysed by phosphopantothenate---cysteine ligase (ATP): OsJ_07236 (4329749), OsJ_36371 (4344795).
Step 3: (R)-4'-Phosphopantothenoyl-L-cysteine <=> Pantetheine 4'-phosphate. (R)-4'-Phosphopantothenoyl-L-cysteine <=> Pantetheine 4'-phosphate + CO2 (R03269, EC 4.1.1.36). Catalysed by phosphopantothenoylcysteine decarboxylase: HAL3 (4340408).
Step 4: Pantetheine 4'-phosphate <=> Dephospho-CoA. ATP + Pantetheine 4'-phosphate <=> Diphosphate + Dephospho-CoA (R03035, EC 2.7.7.3). Catalysed by pantetheine-phosphate adenylyltransferase: 4342557, 9271371.
Step 5: Dephospho-CoA <=> CoA. ATP + Dephospho-CoA <=> ADP + CoA (R00130, EC 2.7.1.24). Catalysed by dephospho-CoA kinase: 4326028.

[Biotin biosynthesis, pimeloyl-ACP/CoA => biotin (module M00123, complete in this genome)]
Step 1: Pimeloyl-[acyl-carrier protein] <=> 8-Amino-7-oxononanoate. Pimeloyl-[acyl-carrier protein] + L-Alanine <=> 8-Amino-7-oxononanoate + Acyl-carrier protein + CO2 (R10124, EC 2.3.1.47). Catalysed by 8-amino-7-oxononanoate synthase: 4327870, 4349380.
Step 2: New starting compound: Pimeloyl-CoA <=> 8-Amino-7-oxononanoate. Pimeloyl-CoA + L-Alanine <=> 8-Amino-7-oxononanoate + CoA + CO2 (R03210, EC 2.3.1.47). Catalysed by 8-amino-7-oxononanoate synthase: 4327870, 4349380.
Step 3: 8-Amino-7-oxononanoate <=> 7,8-Diaminononanoate. S-Adenosyl-L-methionine + 8-Amino-7-oxononanoate <=> S-Adenosyl-4-methylthio-2-oxobutanoate + 7,8-Diaminononanoate (R03231, EC 2.6.1.62). Catalysed by bifunctional dethiobiotin synthetase / spermidine---8-amino-7-oxononanoate transaminase: BIO1 (4345056).
Step 4: 7,8-Diaminononanoate <=> Dethiobiotin. ATP + 7,8-Diaminononanoate + CO2 <=> ADP + Orthophosphate + Dethiobiotin (R03182, EC 6.3.3.3). Catalysed by bifunctional dethiobiotin synthetase / spermidine---8-amino-7-oxononanoate transaminase: BIO1.
Step 5: Dethiobiotin <=> Biotin. Dethiobiotin + Sulfur donor + 2 S-Adenosyl-L-methionine + 2 e- + 2 H+ <=> Biotin + 2 L-Methionine + 2 5'-Deoxyadenosine (R01078, EC 2.8.1.6). Catalysed by biotin synthase: 4346185.

[Sphingosine biosynthesis (module M00099, complete in this genome)]
Step 1: Palmitoyl-CoA <=> 3-Dehydrosphinganine. Palmitoyl-CoA + L-Serine <=> 3-Dehydrosphinganine + CoA + CO2 (R01281, EC 2.3.1.50). Catalysed by serine palmitoyltransferase: OsJ_04633 (4326964), OsJ_04634 (4326965), OsJ_04635 (4326966), OsJ_08792 (4331075), OsJ_10166 (4332274), OsJ_30932 (4348231), OsJ_34042 (4350591).
Step 2: 3-Dehydrosphinganine <=> Sphinganine. Sphinganine + NADP+ <=> 3-Dehydrosphinganine + NADPH + H+ (R02978, EC 1.1.1.102). Catalysed by 3-dehydrosphinganine reductase: 4330439.
Step 3: Sphinganine <=> Dihydroceramide. Acyl-CoA + Sphinganine <=> CoA + Dihydroceramide (R06517, EC 2.3.1.291, 2.3.1.297). Catalysed by very-long-chain ceramide synthase: 4329785, 4330600, 9268169; ceramide synthase: OJ1012B02.1 (4332339).
Step 4: Dihydroceramide <=> N-Acylsphingosine. Dihydroceramide + 2 Ferrocytochrome b5 + Oxygen + 2 H+ <=> N-Acylsphingosine + 2 Ferricytochrome b5 + 2 H2O (R06519, EC 1.14.19.17). Catalysed by sphingolipid 4-desaturase/C4-monooxygenase: OsJ_07673 (4330104).
Step 5: N-Acylsphingosine <=> Sphingosine. N-Acylsphingosine + H2O <=> Fatty acid + Sphingosine (R01494, EC 3.5.1.23). Catalysed by neutral ceramidase: N-CDase (4326680).

[N-glycan precursor trimming (module M00073, complete in this genome)]
Step 1: (Glc)3 (GlcNAc)2 (Man)9 (Asn)1 <=> (Glc)2 (GlcNAc)2 (Man)9 (Asn)1. H2O + G00009 <=> beta-D-Glucose + G00171 (R05979, EC 3.2.1.106). Catalysed by mannosyl-oligosaccharide glucosidase: 4327748.
Step 2: (Glc)2 (GlcNAc)2 (Man)9 (Asn)1 <=> (Glc)1 (GlcNAc)2 (Man)9 (Asn)1. H2O + G00171 <=> D-Glucose + G00010 (R05980, EC 3.2.1.207). Catalysed by mannosyl-oligosaccharide alpha-1,3-glucosidase: OsJ_09923 (4332068).
Step 3: (Glc)1 (GlcNAc)2 (Man)9 (Asn)1 <=> (GlcNAc)2 (Man)9 (Asn)1. H2O + G00010 <=> D-Glucose + G00011 (R05981, EC 3.2.1.207). Catalysed by mannosyl-oligosaccharide alpha-1,3-glucosidase: OsJ_09923.
Step 4: (GlcNAc)2 (Man)9 (Asn)1 <=> (GlcNAc)2 (Man)8 (Asn)1. H2O + G00011 <=> D-Mannose + G10694 (R06722, EC 3.2.1.209). Catalysed by endoplasmic reticulum Man9GlcNAc2 1,2-alpha-mannosidase: 4338088.
Step 5: (GlcNAc)2 (Man)8 (Asn)1 <=> (GlcNAc)2 (Man)5 (Asn)1. G10694 + 3 H2O <=> G00012 + 3 D-Mannose (R12479, EC 3.2.1.113). Catalysed by mannosyl-oligosaccharide alpha-1,2-mannosidase: 4336917.

[Glycogen biosynthesis, glucose-1P => glycogen/starch (module M00854, complete in this genome)]
Step 1: D-Glucose 1-phosphate <=> UDP-glucose. UTP + D-Glucose 1-phosphate <=> Diphosphate + UDP-glucose (R00289, EC 2.7.7.64, 2.7.7.9). Catalysed by UTP--glucose-1-phosphate uridylyltransferase: 4326201, 4328091, 4347800; UDP-sugar pyrophosphorylase: P0596H10.4 (4341967); UTP---glucose-1-phosphate uridylyltransferase: 4339063.
Step 2: UDP-glucose <=> Amylose. UDP-glucose + Amylose <=> UDP + Amylose (R00292, EC 2.4.1.242). Catalysed by granule-bound starch synthase: 134P10.7 (4340018), 4343010.
Step 3: From the substrate of step 1: D-Glucose 1-phosphate <=> ADP-glucose. ATP + D-Glucose 1-phosphate <=> Diphosphate + ADP-glucose (R00948, EC 2.7.7.27). Catalysed by glucose-1-phosphate adenylyltransferase: 4326594, 4334020, 4339718, 4342819, AGPS2 (4345339), 4346656.
Step 4: ADP-glucose <=> Amylose. ADP-glucose + Amylose <=> ADP + Amylose (R02421, EC 2.4.1.21, 2.4.1.242). Catalysed by starch synthase: 4324654, SS2 (4330709), 4337056, 4339426, ALK (4340567), SSII-1 (4348711), 9268758, SS1 (9269493); granule-bound starch synthase: 134P10.7, 4343010.
Step 5: Amylose <=> Starch (R02110, EC 2.4.1.18). Catalysed by 1,4-alpha-glucan branching enzyme: 4329532, 4335763, 4341008, Q-enzyme (4342117).

[Molybdenum cofactor biosynthesis, GTP => molybdenum cofactor (module M00880, complete in this genome)]
Step 1: GTP <=> (8S)-3',8-Cyclo-7,8-dihydroguanosine 5'-triphosphate. GTP + S-Adenosyl-L-methionine + Reduced acceptor <=> (8S)-3',8-Cyclo-7,8-dihydroguanosine 5'-triphosphate + 5'-Deoxyadenosine + L-Methionine + Acceptor (R09394, EC 4.1.99.22). Catalysed by GTP 3',8-cyclase: 4328930, 4352298.
Step 2: (8S)-3',8-Cyclo-7,8-dihydroguanosine 5'-triphosphate <=> Precursor Z. (8S)-3',8-Cyclo-7,8-dihydroguanosine 5'-triphosphate + H2O <=> Precursor Z + Diphosphate (R11372, EC 4.6.1.17). Catalysed by cyclic pyranopterin monophosphate synthase: 4336051.
Step 3: Precursor Z <=> Molybdopterin. Precursor Z + 2 Thiocarboxy-[sulfur-carrier protein] <=> Molybdopterin + 2 Sulfur-carrier protein (R09395, EC 2.8.1.12). Catalysed by molybdopterin synthase catalytic subunit: MOCS2 (4328260).
Step 4: Molybdopterin <=> Adenylated molybdopterin. ATP + Molybdopterin <=> Diphosphate + Adenylated molybdopterin (R09726, EC 2.7.7.75). Catalysed by gephyrin: 9272561.
Step 5: Adenylated molybdopterin <=> Molybdoenzyme molybdenum cofactor. Adenylated molybdopterin + Molybdate <=> Molybdoenzyme molybdenum cofactor + AMP + H2O (R09735, EC 2.10.1.1). Catalysed by gephyrin: 9272561.

[Adenine ribonucleotide biosynthesis, IMP => ADP,ATP (module M00049, complete in this genome)]
Step 1: IMP <=> N6-(1,2-Dicarboxyethyl)-AMP. GTP + IMP + L-Aspartate <=> GDP + Orthophosphate + N6-(1,2-Dicarboxyethyl)-AMP (R01135, EC 6.3.4.4). Catalysed by adenylosuccinate synthase: OsJ_09613 (4331792), OsJ_12227 (4333815).
Step 2: N6-(1,2-Dicarboxyethyl)-AMP <=> AMP. N6-(1,2-Dicarboxyethyl)-AMP <=> Fumarate + AMP (R01083, EC 4.3.2.2). Catalysed by adenylosuccinate lyase: 4332642.
Step 3: AMP <=> ADP. ATP + AMP <=> 2 ADP (R00127, EC 2.7.4.3). Catalysed by adenylate kinase: 4331502, 4337358, 4344470, OsJ_25843 (4344534), 4345177, ADK-B (4350358), ADK-A (4351850); adenylate kinase: 4343011.
Step 4: ADP <=> ATP. ATP + NDP <=> ADP + Nucleoside triphosphate (R00331, EC 2.7.4.6). Catalysed by nucleoside-diphosphate kinase: 4339815, NDKR, 4349403, 4352460.

[C1-unit interconversion, prokaryotes (module M00140, complete in this genome)]
Step 1: Tetrahydrofolate <=> 5,10-Methylenetetrahydrofolate. Reaction R00945 (4324773, 4334048, 4338868, 4350456, 4352058), as in step 6 of module M00532.
Step 2: 5,10-Methylenetetrahydrofolate <=> 5,10-Methenyltetrahydrofolate. 5,10-Methylenetetrahydrofolate + NADP+ <=> 5,10-Methenyltetrahydrofolate + NADPH (R01220, EC 1.5.1.5). Catalysed by methylenetetrahydrofolate dehydrogenase (NADP+) / methenyltetrahydrofolate cyclohydrolase: 4328117, 4337829, 4346746.
Step 3: 5,10-Methenyltetrahydrofolate <=> 10-Formyltetrahydrofolate. 5,10-Methenyltetrahydrofolate + H2O <=> 10-Formyltetrahydrofolate + H+ (R01655, EC 3.5.4.9). Catalysed by methylenetetrahydrofolate dehydrogenase (NADP+) / methenyltetrahydrofolate cyclohydrolase: 4328117, 4337829, 4346746.
Step 4: 10-Formyltetrahydrofolate <=> Tetrahydrofolate. Tetrahydrofolate + Formate + ATP <=> ADP + Orthophosphate + 10-Formyltetrahydrofolate (R00943, EC 6.3.4.3). Catalysed by formate--tetrahydrofolate ligase: 4347204.

[Abscisic acid biosynthesis, plants, 9'-cis-neoxanthin/9-cis-violaxanthin => abscisic acid (module M00372, complete in this genome)]
Step 1: 9'-cis-Neoxanthin <=> Xanthoxin. 9'-cis-Neoxanthin + Oxygen <=> Xanthoxin + C25-Allenic-apo-aldehyde (R06952, EC 1.13.11.51). Catalysed by 9-cis-epoxycarotenoid dioxygenase: 4330451, NCED3 (4333566), 4342424, 4352125, 9270250.
Step 2: New starting compound: 9-cis-Violaxanthin <=> Xanthoxin. 9-cis-Violaxanthin + Oxygen <=> Xanthoxin + C25-Epoxy-apo-aldehyde (R06953, EC 1.13.11.51). Catalysed by 9-cis-epoxycarotenoid dioxygenase: 4330451, NCED3, 4342424, 4352125, 9270250.
Step 3: Xanthoxin <=> Abscisic aldehyde. Xanthoxin + NAD+ <=> Abscisic aldehyde + NADH + H+ (R06954, EC 1.1.1.288). Catalysed by xanthoxin dehydrogenase: 4334535.
Step 4: Abscisic aldehyde <=> Abscisate. Abscisic aldehyde + H2O + Oxygen <=> Abscisate + Hydrogen peroxide (R06957, EC 1.2.3.14). Catalysed by abscisic-aldehyde oxidase: 4342479, 4342930, AO-4 (4342932).

[C4-dicarboxylic acid cycle, NADP - malic enzyme type (module M00172, complete in this genome)]
Step 1: Phosphoenolpyruvate <=> Oxaloacetate. Reaction R00345 (4325309, 4325531, 4326138, 4328859, 4345387, 4346699), as in step 1 of module M00171.
Step 2: Oxaloacetate <=> (S)-Malate. (S)-Malate + NADP+ <=> Oxaloacetate + NADPH + H+ (R00343, EC 1.1.1.82). Catalysed by malate dehydrogenase (NADP+): P0543D10.7 (4346332).
Step 3: (S)-Malate <=> Pyruvate + CO2. (S)-Malate + NADP+ <=> Pyruvate + CO2 + NADPH + H+ (R00216, EC 1.1.1.40). Catalysed by malate dehydrogenase (oxaloacetate-decarboxylating)(NADP+): NADP-ME2 (4324717), 4326552, ME6 (4326769), 4338007.
Step 4: Pyruvate <=> Phosphoenolpyruvate. Reaction R00206 (CPDK2, cpdK), as in step 8 of module M00171.

[Glycine cleavage system (module M00621, complete in this genome)]
Step 1: Glycine + Lipoylprotein <=> [Protein]-S8-aminomethyldihydrolipoyllysine + CO2 (R03425, EC 1.4.4.2). Catalysed by glycine cleavage system P protein (glycine dehydrogenase): 4325932, 4341516.
Step 2: [Protein]-S8-aminomethyldihydrolipoyllysine + Tetrahydrofolate <=> Dihydrolipoylprotein + 5,10-Methylenetetrahydrofolate + Ammonia (R04125, EC 2.1.2.10). Catalysed by glycine cleavage system T protein (aminomethyltransferase): 4337051.
Step 3: Dihydrolipoylprotein <=> Lipoylprotein. Dihydrolipoylprotein + NAD+ <=> Lipoylprotein + NADH + H+ (R03815, EC 1.8.1.4). Catalysed by dihydrolipoyl dehydrogenase: 4326849, 4326980, 4337862, 4337881.
Step 4: From the substrate of step 2: Glycine + Tetrahydrofolate <=> Ammonia + 5,10-Methylenetetrahydrofolate. Reaction R01221 (4325932, 4341516, 4326849, 4326980, 4337862, 4337881, 4337051, 4328441, 4341790, GDCSH), as in step 10 of module M00532.

[Leucine biosynthesis, 2-oxoisovalerate => 2-oxoisocaproate (module M00432, complete in this genome)]
Step 1: 3-Methyl-2-oxobutanoic acid + Acetyl-CoA <=> alpha-Isopropylmalate. alpha-Isopropylmalate + CoA <=> Acetyl-CoA + 3-Methyl-2-oxobutanoic acid + H2O (R01213, EC 2.3.3.13). Catalysed by 2-isopropylmalate synthase: 4349745, 4351460.
Step 2: alpha-Isopropylmalate => (2R,3S)-3-Isopropylmalate. alpha-Isopropylmalate <=> 2-Isopropylmaleate + H2O (R03968, EC 4.2.1.33). Catalysed by 3-isopropylmalate/(R)-2-methylmalate dehydratase large subunit: 4328147; 3-isopropylmalate/(R)-2-methylmalate dehydratase small subunit: 4330192. Then: (2R,3S)-3-Isopropylmalate <=> 2-Isopropylmaleate + H2O (R04001, EC 4.2.1.33). Catalysed by 3-isopropylmalate/(R)-2-methylmalate dehydratase large subunit: 4328147; 3-isopropylmalate/(R)-2-methylmalate dehydratase small subunit: 4330192.
Step 3: (2R,3S)-3-Isopropylmalate <=> 4-Methyl-2-oxopentanoate. (2R,3S)-3-Isopropylmalate + NAD+ <=> (2S)-2-Isopropyl-3-oxosuccinate + NADH + H+ (R04426, EC 1.1.1.85). Catalysed by 3-isopropylmalate dehydrogenase: 4333613. Then: 4-Methyl-2-oxopentanoate + CO2 <=> (2S)-2-Isopropyl-3-oxosuccinate (R01652). Non-enzymatic.

[Fatty acid biosynthesis, initiation (module M00082, complete in this genome)]
Step 1: Acetyl-CoA <=> Malonyl-CoA. ATP + Acetyl-CoA + HCO3- <=> ADP + Orthophosphate + Malonyl-CoA (R00742, EC 6.4.1.2). Catalysed by acetyl-CoA carboxylase / biotin carboxylase 1: ACC2 (4338322), 4348450.
Step 2: Malonyl-CoA <=> Malonyl-[acyl-carrier protein]. Malonyl-CoA + Acyl-carrier protein <=> CoA + Malonyl-[acyl-carrier protein] (R01626, EC 2.3.1.39). Catalysed by [acyl-carrier-protein] S-malonyltransferase: 4332547.
Step 3: From the substrate of step 1: Acetyl-CoA <=> Acetyl-[acyl-carrier protein]. Reaction R01624. No gene is listed for this step.
Step 4: Acetyl-[acyl-carrier protein] + Malonyl-[acyl-carrier protein] <=> Acetoacetyl-[acp]. Reaction R04355 (107280428, 4328619, 4335962, 4340392, 4343906), as in step 1 of module M00083.
Alternative to steps 3-4: Acetyl-CoA + Malonyl-[acyl-carrier protein] <=> Acetoacetyl-[acp]. Acetyl-CoA + Malonyl-[acyl-carrier protein] <=> Acetoacetyl-[acp] + CoA + CO2 (R10707, EC 2.3.1.180). Catalysed by 3-oxoacyl-[acyl-carrier-protein] synthase III: 4337178.

[Triacylglycerol biosynthesis (module M00089, complete in this genome)]
Step 1: sn-Glycerol 3-phosphate <=> 1-Acyl-sn-glycerol 3-phosphate. sn-Glycerol 3-phosphate + Acyl-CoA <=> 1-Acyl-sn-glycerol 3-phosphate + CoA (R00851, EC 2.3.1.15). Catalysed by glycerol-3-phosphate O-acyltransferase: 4349502; glycerol-3-phosphate O-acyltransferase 3/4: 4343455; glycerol-3-phosphate acyltransferase: 107275959, 4324826, 4326672, 4326728, 4326982, 4327112, 4328061, 4334681, 4338289, 4338951, 4338997, 4351119, 4352530.
Step 2: 1-Acyl-sn-glycerol 3-phosphate <=> Phosphatidate. Phosphatidate + CoA <=> 1-Acyl-sn-glycerol 3-phosphate + Acyl-CoA (R02241, EC 2.3.1.51). Catalysed by 1-acyl-sn-glycerol-3-phosphate acyltransferase: 4349006; lysocardiolipin and lysophospholipid acyltransferase: 4327848, 4339242; lysophospholipid acyltransferase: 4330302; lysophosphatidic acid acyltransferase / lysophosphatidylinositol acyltransferase: 4350987; TAG lipase / steryl ester hydrolase / phospholipase A2 / LPA acyltransferase: 4327023, 4334536.
Step 3: Phosphatidate <=> 1,2-Diacyl-sn-glycerol. Phosphatidate + H2O <=> 1,2-Diacyl-sn-glycerol + Orthophosphate (R02239, EC 3.1.3.4). Catalysed by phosphatidate phosphatase LPIN: 4339026, 4350917.
Step 4: 1,2-Diacyl-sn-glycerol <=> Triacylglycerol. Triacylglycerol + CoA <=> 1,2-Diacyl-sn-glycerol + Acyl-CoA (R02251, EC 2.3.1.20). Catalysed by diacylglycerol O-acyltransferase 1: DAGAT (4338045), DGAT1-2 (4341317); diacylglycerol O-acyltransferase 2, plant: 4330511, 4340911; diacylglycerol O-acyltransferase 3, plant: 4337743; diacylglycerol/phytol O-acyltransferase: 4325812, 4347534.

[Lipoic acid biosynthesis, plants and bacteria, octanoyl-ACP => dihydrolipoyl-E2/H (module M00881, complete in this genome)]
Step 1: Octanoyl-[acp] <=> [Lipoyl-carrier protein E2]-N6-octanoyl-L-lysine. Octanoyl-[acp] + Lipoyl-carrier protein E2 <=> [Lipoyl-carrier protein E2]-N6-octanoyl-L-lysine + Acyl-carrier protein (R12427, EC 2.3.1.181). Catalysed by lipoyl(octanoyl) transferase: 4352692.
Step 2: [Lipoyl-carrier protein E2]-N6-octanoyl-L-lysine <=> Enzyme N6-(dihydrolipoyl)lysine. [Lipoyl-carrier protein E2]-N6-octanoyl-L-lysine + [Fe-S] cluster scaffold protein carrying a [4Fe-4S]2+ cluster + 2 S-Adenosyl-L-methionine + 2 Reduced [2Fe-2S] ferredoxin + 8 H+ <=> Enzyme N6-(dihydrolipoyl)lysine + [Fe-S] cluster scaffold protein + 2 Hydrogen sulfide + 4 Fe2+ + 2 L-Methionine + 2 5'-Deoxyadenosine + 2 Oxidized [2Fe-2S] ferredoxin (R12423, EC 2.8.1.8). Catalysed by lipoyl synthase: LIP1P-1 (4325595), Lip-syn (4336023), B1155G07.1 (4339289).
Step 3: From the substrate of step 1: Octanoyl-[acp] <=> [Glycine cleavage system H]-N6-octanoyl-L-lysine. Octanoyl-[acp] + Glycine cleavage system H <=> [Glycine cleavage system H]-N6-octanoyl-L-lysine + Acyl-carrier protein (R12428, EC 2.3.1.181). Catalysed by lipoyl(octanoyl) transferase: 4352692; lipoyl(octanoyl) transferase 2: 4332681.
Step 4: [Glycine cleavage system H]-N6-octanoyl-L-lysine <=> Dihydrolipoylprotein. [Glycine cleavage system H]-N6-octanoyl-L-lysine + [Fe-S] cluster scaffold protein carrying a [4Fe-4S]2+ cluster + 2 S-Adenosyl-L-methionine + 2 Reduced [2Fe-2S] ferredoxin + 8 H+ <=> Dihydrolipoylprotein + [Fe-S] cluster scaffold protein + 2 Hydrogen sulfide + 4 Fe2+ + 2 L-Methionine + 2 5'-Deoxyadenosine + 2 Oxidized [2Fe-2S] ferredoxin (R12424, EC 2.8.1.8). Catalysed by lipoyl synthase: LIP1P-1, Lip-syn, B1155G07.1.

[UDP-GlcNAc biosynthesis, eukaryotes, Fru-6P => UDP-GlcNAc (module M00892, complete in this genome)]
Step 1: D-Fructose 6-phosphate <=> D-Glucosamine 6-phosphate. L-Glutamine + D-Fructose 6-phosphate <=> L-Glutamate + D-Glucosamine 6-phosphate (R00768, EC 2.6.1.16). Catalysed by glutamine---fructose-6-phosphate transaminase (isomerizing): 4349694, 4351413.
Step 2: D-Glucosamine 6-phosphate <=> N-Acetyl-D-glucosamine 6-phosphate. Acetyl-CoA + D-Glucosamine 6-phosphate <=> CoA + N-Acetyl-D-glucosamine 6-phosphate (R02058, EC 2.3.1.4). Catalysed by glucosamine-phosphate N-acetyltransferase: GNA1 (4347432), OsJ_08156 (9266241).
Step 3: N-Acetyl-D-glucosamine 6-phosphate <=> N-Acetyl-alpha-D-glucosamine 1-phosphate (R08193, EC 5.4.2.3). Catalysed by phosphoacetylglucosamine mutase: AGM1 (4342646).
Step 4: N-Acetyl-alpha-D-glucosamine 1-phosphate <=> UDP-N-acetyl-alpha-D-glucosamine. UTP + N-Acetyl-alpha-D-glucosamine 1-phosphate <=> Diphosphate + UDP-N-acetyl-alpha-D-glucosamine (R00416, EC 2.7.7.23). Catalysed by UDP-N-acetylglucosamine/UDP-N-acetylgalactosamine diphosphorylase: 4336977, 4344934.

[Phenylalanine biosynthesis, chorismate => arogenate => phenylalanine (module M00910, complete in this genome)]
Step 1: Chorismate <=> Prephenate (R01715, EC 5.4.99.5). Catalysed by chorismate mutase: 4326889, 4328508, 4345690, 4352624.
Step 2: Prephenate <=> L-Arogenate. Oxaloacetate + L-Arogenate <=> L-Aspartate + Prephenate (R01731, EC 2.6.1.78). Catalysed by bifunctional aspartate aminotransferase and glutamate/aspartate-prephenate aminotransferase: 4324941. Alternatively: L-Arogenate + 2-Oxoglutarate <=> Prephenate + L-Glutamate (R07276, EC 2.6.1.79). Catalysed by bifunctional aspartate aminotransferase and glutamate/aspartate-prephenate aminotransferase: 4324941.
Step 3: L-Arogenate <=> L-Phenylalanine. L-Arogenate <=> L-Phenylalanine + H2O + CO2 (R00691, EC 4.2.1.51, 4.2.1.91). Catalysed by arogenate/prephenate dehydratase: 107277184, 4332477, 4335756, MTR1 (4344396), 4347875, 4347877, 4349157, 9268104.

[Proline metabolism (module M00972, complete in this genome)]
Step 1: L-Ornithine <=> L-Glutamate 5-semialdehyde. L-Ornithine + 2-Oxoglutarate <=> L-Glutamate 5-semialdehyde + L-Glutamate (R00667, EC 2.6.1.13). Catalysed by ornithine--oxo-acid transaminase: OAT (4333554).
Step 2: L-Glutamate 5-semialdehyde <=> (S)-1-Pyrroline-5-carboxylate. L-Glutamate 5-semialdehyde <=> (S)-1-Pyrroline-5-carboxylate + H2O (R03314). Non-enzymatic.
Step 3: (S)-1-Pyrroline-5-carboxylate <=> L-Proline. L-Proline + NAD+ <=> (S)-1-Pyrroline-5-carboxylate + NADH + H+ (R01248, EC 1.5.1.2). Catalysed by pyrroline-5-carboxylate reductase: 4325755. Alternatively: L-Proline + NADP+ <=> (S)-1-Pyrroline-5-carboxylate + NADPH + H+ (R01251, EC 1.5.1.2). Catalysed by pyrroline-5-carboxylate reductase: 4325755.
